One subsystem of 2702.94 (emmamglass/bacterialvaginosis_interactions), a genome-scale metabolic model of Gardnerella vaginalis: 5 reactions and 12 genes.
The model file names no subsystems; reactions are grouped by the subsystem or pathway that their identifiers have in BiGG, VMH, KEGG or MetaCyc, so a group may be only a fragment of its pathway.
Identifiers like fer:FNB15_04195 are KEGG genes, often of other species, which seem to stand in for this genome's matching genes.

1. ATP:selenate adenylyltransferase, EC 2.7.7.4
   Selenate + ATP <-> PPi + Adenylylselenate  (cytosol)
   Genes: fer:FNB15_04195 or pmob:HG718_01310 or aol:S58_11700 or cdq:BOQ54_18705 or bra:BRADO1063

2. Hydrogen selenide:NADP+ oxidoreductase, EC 1.8.1.-, 1.8.1.9
   Selenite + 3 NADPH + 4 H+ <-> Selenide + 3 H2O + 3 NADP  (cytosol)
   Genes: mmin:MMIN_38450 or bsca:BBSC_2564

3. methaneselenol:NADP+ oxidoreductase, EC 1.8.1.9
   Methylselenic acid + 2 NADPH + 3 H+ <-> Methaneselenol + 2 H2O + 2 NADP  (cytosol)
   Genes: mmin:MMIN_38450 or bsca:BBSC_2564

4. Selenocystathionine L-homocysteine-lyase (deaminating), EC 4.4.1.8
   Selenocystathionine + H2O <-> NH3 + Pyruvate + Selenohomocysteine  (cytosol)
   Genes: caer:CSV91_00195 or badl:BADO_0519

5. 5-methyltetrahydropteroyltri-L-glutamate:L-selenohomocysteine Se-methyltransferase, EC 2.1.1.13, 2.1.1.14
   Selenohomocysteine + 5-Methyltetrahydropteroyltri-L-glutamate <-> Selenomethionine + Tetrahydropteroyltri-L-glutamate  (cytosol)
   Genes: ard:AXF14_09265 or daa:AKL17_2636 or bcat:BBCT_0859

Genes: fer:FNB15_04195, pmob:HG718_01310, aol:S58_11700, cdq:BOQ54_18705, bra:BRADO1063, mmin:MMIN_38450, bsca:BBSC_2564, ard:AXF14_09265, daa:AKL17_2636, bcat:BBCT_0859, caer:CSV91_00195, badl:BADO_0519

Subsystem: Selenocompound metabolism